Inositol phosphate metabolism in an organism or community that the file does not name
Subsystem of SRR9205686.asm1 (Gibbons-Lab/2021_microbiome_course_data), a genome-scale metabolic model of an organism or community that the file does not name. It holds 3 reactions and 2 genes.
The model file names no subsystems; reactions are grouped by the subsystem or pathway that their identifiers have in BiGG, VMH, KEGG or MetaCyc, so a group may be only a fragment of its pathway.

- D-Glucose 6-phosphate -> 1D-myo-Inositol 1-phosphate in the cytosol. Myo Inositol 1 phosphate synthase (EC 5.5.1.4), encoded by k141_44_11.
- D-Glucose 6-phosphate <-> 1D-myo-Inositol 3-phosphate in the cytosol. 1D-myo-inositol-3-phosphate lyase (isomerizing) (EC 5.5.1.4), encoded by k141_44_11.
- H2O + 1D-myo-Inositol 3-phosphate -> Myo-Inositol + Phosphate in the cytosol. 1D-myo-Inositol 3-phosphate phosphohydrolase (EC 3.1.3.25), encoded by k141_70_109.

Genes: k141_44_11, k141_70_109